S66_minglc_871_04-11-2021 (andreas-wagner-uzh/community-assembly-2022): Lysine degradation
Organism: an organism or community that the file does not name
5 reactions.
The model file names no subsystems; reactions are grouped by the subsystem or pathway that their identifiers have in BiGG, VMH, KEGG or MetaCyc, so a group may be only a fragment of its pathway.

reaction | equation | compartment | EC | gene rule | PMID
N6-(L-1,3-Dicarboxypropyl)-L-lysine:NADP+ oxidoreductase | NADPH + 2-Oxoglutarate + L-Lysine + H+ -> H2O + NADP + Saccharopine | cytosol | - | - | -
Acetyl-phosphate:L-lysine N6-acetyltransferase | L-Lysine + actp -> Phosphate + N6-Acetyl-L-lysine | cytosol | - | - | -
rxn00316 | Acetyl-CoA + L-Lysine <-> CoA + N6-Acetyl-L-lysine | cytosol | - | - | -
5-Aminopentanamide amidohydrolase | H2O + 5-Aminopentanamide -> NH3 + 5-Aminopentanoate | cytosol | - | - | -
6-Amino-2-oxohexanoate cyclation | 2-Oxo-6-aminocaproate <-> H2O + delta1-Piperideine-2-carboxylate | cytosol | - | - | -